Novobiocin biosynthesis in Blattabacterium sp. (Blatta orientalis) str. Tarazona
Subsystem of Path2Models BMID000000142541, a genome-scale metabolic model of Blattabacterium sp. (Blatta orientalis) str. Tarazona. It holds 2 reactions and 3 genes.
The model assigns no subsystems; reactions are grouped by the KEGG pathway of their KEGG reaction, so a group may be only a fragment of its pathway. Arrows are two-way because the pipeline did not curate directions.

reaction | equation | compartment | EC | gene rule | PMID
L-tyrosine:2-oxoglutarate aminotransferase | 2-oxoglutarate + L-tyrosine zwitterion <=> 3-(4-hydroxyphenyl)pyruvate + L-glutamate | intracellular | 2.6.1.1, 2.6.1.5, 2.6.1.57, 2.6.1.9 | BLBBOR_354 or BLBBOR_431 | -
Prephenate:NAD+ oxidoreductase(decarboxylating) | prephenate + NAD(+) <=> NADH(2-) + CO(2) + 3-(4-hydroxyphenyl)pyruvate | intracellular | 1.3.1.12, 1.3.1.43, 1.3.1.52 | BLBBOR_342 | -

Genes: BLBBOR_354, BLBBOR_431, BLBBOR_342